# Cardiolipin Biosynthesis CL(20:2(11Z,14Z)/14:0/18:4(6Z,9Z,12Z,15Z)/20:3(11Z,14Z,17Z)) (SMP0228924, PW230658)

Organism: Homo sapiens
Category: Metabolite Pathway / Metabolic

## Summary
Cardiolipin (CL) is an important component of the inner mitochondrial membrane where it constitutes about 20% of the total lipid composition. It is essential for the optimal function of numerous enzymes that are involved in mitochondrial energy metabolism (Wikipedia). Cardiolipin biosynthesis occurs mainly in the mitochondria, but there also exists an alternative synthesis route for CDP-diacylglycerol that takes place in the endoplasmic reticulum. This second route may supplement this pathway. All membrane-localized enzymes are coloured dark green in the image. First, dihydroxyacetone phosphate (or glycerone phosphate) from glycolysis is used by the cytosolic enzyme glycerol-3-phosphate dehydrogenase [NAD(+)] to synthesize sn-glycerol 3-phosphate. Second, the mitochondrial outer membrane enzyme glycerol-3-phosphate acyltransferase esterifies an acyl-group to the sn-1 position of sn-glycerol 3-phosphate to form 1-acyl-sn-glycerol 3-phosphate (lysophosphatidic acid or LPA). Third, the enzyme 1-acyl-sn-glycerol-3-phosphate acyltransferase converts LPA into phosphatidic acid (PA or 1,2-diacyl-sn-glycerol 3-phosphate) by esterifying an acyl-group to the sn-2 position of the glycerol backbone. PA is then transferred to the inner mitochondrial membrane to continue cardiolipin synthesis. Fourth, magnesium-dependent phosphatidate cytidylyltransferase catalyzes the conversion of PA into CDP-diacylglycerol. Fifth, CDP-diacylglycerol--glycerol-3-phosphate 3-phosphatidyltransferase synthesizes phosphatidylglycerophosphate (PGP). Sixth, phosphatidylglycerophosphatase and protein-tyrosine phosphatase dephosphorylates PGP to form phosphatidylglycerol (PG). Last, cardiolipin synthase catalyzes the synthesis of cardiolipin by transferring a phosphatidyl group from a second CDP-diacylglycerol to PG. It requires a divalent metal cation cofactor.

## Reactions among these elements
1. Dihydroxyacetone phosphate + NADH => Glycerol 3-phosphate + NAD; enzyme: Glycerol-3-phosphate dehydrogenase [NAD(+)], cytoplasmic (GPD1)
2. Eicosadienoyl-CoA + Glycerol 3-phosphate => Coenzyme A + LysoPA(20:2(11Z,14Z)/0:0); enzyme: Glycerol-3-phosphate acyltransferase (GPAM)

## Proteins
Glycerol-3-phosphate dehydrogenase [NAD(+)], cytoplasmic (GPD1, P21695); 1-Acyl-sn-glycerol-3-phosphate acyltransferase epsilon (AGPAT5, Q9NUQ2); Phosphatidate cytidylyltransferase 2 (CDS2, O95674); CDP-diacylglycerol--glycerol-3-phosphate 3-phosphatidyltransferase, mitochondrial (PGS1, Q32NB8); Phosphatidylglycerophosphatase and protein-tyrosine phosphatase 1 (PTPMT1, Q8WUK0); Cardiolipin synthase (CRLS1, Q9UJA2); Glycerol-3-phosphate acyltransferase

## Genes in the diagram
GPAM

## Metabolites
Coenzyme A; Cytidine monophosphate; Cytidine triphosphate; Dihydroxyacetone phosphate; Eicosadienoyl-CoA; Glycerol 3-phosphate; Hydrogen Ion; LysoPA(20:2(11Z,14Z)/0:0); NAD; NADH; PA(20:2(11Z,14Z)/14:0); PG(16:0/16:0); Phosphate; Pyrophosphate; Tetradecanoyl-CoA ; Water

## References
PMID 16678169, PMID 21173190, PMID 22409430, PMID 18238778, PMID 16460752, PMID 24549054, PMID 7772607, PMID 14702039, PMID 17974005